Amino sugar and nucleotide sugar metabolism in Blautia sp. An249
Subsystem of 1965603.0 (lanl/friendlyNets), a genome-scale metabolic model of Blautia sp. An249. It holds 13 reactions and 13 genes.
The model file names no subsystems; reactions are grouped by the subsystem or pathway that their identifiers have in BiGG, VMH, KEGG or MetaCyc, so a group may be only a fragment of its pathway.

reaction | equation | compartment | EC | gene rule | PMID
N-Acetylneuraminate pyruvate-lyase (N-acetyl-D-mannosamine-forming) | Neu5Ac <-> N-Acetyl-D-mannosamine + Pyruvate | cytosol | 2.7.1.59, 4.1.3.3, 4.2.1.66 | WP_087222053.1 | -
ATP:N-acyl-D-mannosamine 6-phosphotransferase | ATP + N-Acetyl-D-mannosamine -> N-Acetylmannosamine 6-phosphate + ADP + H+ | cytosol | 2.7.1.60 | WP_087222045.1 | -
N-Acetyl-D-glucosamine 6-phosphate 2-epimerase | N-Acetyl-D-glucosamine 6-phosphate <-> N-Acetylmannosamine 6-phosphate | cytosol | 5.1.3.9 | WP_087222055.1 | -
N-Acetyl-D-glucosamine-6-phosphate amidohydrolase | N-Acetyl-D-glucosamine 6-phosphate + H2O <-> Acetate + D-Glucosamine phosphate | cytosol | 3.5.1.25 | WP_087222057.1 | -
D-glucosamine-6-phosphate aminohydrolase (ketol isomerizing) | H2O + D-Glucosamine phosphate -> NH3 + D-fructose-6-phosphate | cytosol | 3.5.99.6 | WP_087219204.1 or WP_087221282.1 | -
D-Glucosamine 1-phosphate 1,6-phosphomutase | D-Glucosamine1-phosphate <-> D-Glucosamine phosphate | cytosol | 5.4.2.10 | WP_087219775.1 or WP_087222381.1 | -
UDP-N-acetylmuramate:NADP+ oxidoreductase | NADP + UDP-MurNAc <-> UDP-N-acetylglucosamine enolpyruvate + NADPH + H+ | cytosol | 1.1.1.158, 1.3.1.98 | WP_242970280.1 | -
Acetyl-CoA:D-glucosamine-1-phosphate N-acetyltransferase | D-Glucosamine1-phosphate + Acetyl-CoA -> N-Acetyl-D-glucosamine1-phosphate + CoA + H+ | cytosol | 2.3.1.157 | WP_087223351.1 | -
UTP:N-acetyl-alpha-D-glucosamine-1-phosphate uridylyltransferase | UTP + N-Acetyl-D-glucosamine1-phosphate -> PPi + UDP-N-acetylglucosamine | cytosol | 2.7.7.23 | WP_087223351.1 | -
Phosphoenolpyruvate:UDP-N-acetyl-D-glucosamine 1-carboxyvinyl-transferase | UDP-N-acetylglucosamine + Phosphoenolpyruvate -> Phosphate + UDP-N-acetylglucosamine enolpyruvate | cytosol | 2.5.1.7 | WP_087224337.1 or WP_087219450.1 | -
UDP-N-acetyl-D-glucosamine:NAD+ 6-oxidoreductase | H2O + 2 NAD + UDP-N-acetylglucosamine <-> UDP-N-acetyl-D-glucosaminouronate + 2 NADH + 3 H+ | cytosol | 1.1.1.136 | WP_087222102.1 | -
UDP-N-acetyl-D-glucosamine 4-epimerase | UDP-N-acetylglucosamine -> UDP-N-acetyl-D-galactosamine | cytosol | 5.1.3.2, 5.1.3.7 | - | -
UDP-N-acetyl-D-glucosamine 2-epimerase | UDP-N-acetylglucosamine -> UDP-N-acetyl-D-mannosamine | cytosol | 5.1.3.14 | - | -